Biosynthesis of secondary metabolites - Streptococcus suis 05ZYH33 (serotype 2) (part 1 of 2)
KEGG pathway ssu01110
Organism: Streptococcus suis 05ZYH33 (serotype 2) (Prokaryotes > Bacteria > Bacilli > Streptococcus)
Projected from a reference pathway through KEGG orthologs, so not all of it need apply to this organism.
Class: Pathway map

Valine/isoleucine biosynthesis, pyruvate => valine / 2-oxobutanoate => isoleucine (module M00019, complete in this genome)
1) Pyruvate <=> (S)-2-Acetolactate. (S)-2-Acetolactate + CO2 <=> 2 Pyruvate (R00226, EC 2.2.1.6). Catalysed by acetolactate synthase I/II/III large subunit: SSU05_1888; acetolactate synthase I/III small subunit: SSU05_1887.
2) (S)-2-Acetolactate <=> 3-Hydroxy-3-methyl-2-oxobutanoic acid (R05071, EC 1.1.1.86). Catalysed by ketol-acid reductoisomerase: SSU05_1886.
3) 3-Hydroxy-3-methyl-2-oxobutanoic acid <=> (R)-2,3-Dihydroxy-3-methylbutanoate. (R)-2,3-Dihydroxy-3-methylbutanoate + NADP+ <=> 3-Hydroxy-3-methyl-2-oxobutanoic acid + NADPH + H+ (R04440, EC 1.1.1.86). Catalysed by ketol-acid reductoisomerase: SSU05_1886.
* Alternative to steps 2-3: (S)-2-Acetolactate => (R)-2,3-Dihydroxy-3-methylbutanoate. (R)-2,3-Dihydroxy-3-methylbutanoate + NADP+ <=> (S)-2-Acetolactate + NADPH + H+ (R04439, EC 1.1.1.86). Catalysed by ketol-acid reductoisomerase: SSU05_1886.
4) (R)-2,3-Dihydroxy-3-methylbutanoate <=> 3-Methyl-2-oxobutanoic acid. (R)-2,3-Dihydroxy-3-methylbutanoate <=> 3-Methyl-2-oxobutanoic acid + H2O (R04441, EC 4.2.1.9). Catalysed by dihydroxy-acid dehydratase: SSU05_1892.
5) 3-Methyl-2-oxobutanoic acid <=> L-Valine. L-Valine + 2-Oxoglutarate <=> 3-Methyl-2-oxobutanoic acid + L-Glutamate (R01214, EC 2.6.1.42). Catalysed by branched-chain amino acid aminotransferase: SSU05_0767.
6) New starting compound: 2-Oxobutanoate <=> (S)-2-Aceto-2-hydroxybutanoate. Pyruvate + 2-Oxobutanoate <=> (S)-2-Aceto-2-hydroxybutanoate + CO2 (R08648, EC 2.2.1.6). Catalysed by acetolactate synthase I/II/III large subunit: SSU05_1888; acetolactate synthase I/III small subunit: SSU05_1887.
7) (S)-2-Aceto-2-hydroxybutanoate <=> (R)-3-Hydroxy-3-methyl-2-oxopentanoate (R05069, EC 1.1.1.86). Catalysed by ketol-acid reductoisomerase: SSU05_1886.
8) (R)-3-Hydroxy-3-methyl-2-oxopentanoate <=> (R)-2,3-Dihydroxy-3-methylpentanoate. (R)-2,3-Dihydroxy-3-methylpentanoate + NADP+ <=> (R)-3-Hydroxy-3-methyl-2-oxopentanoate + NADPH + H+ (R05068, EC 1.1.1.86). Catalysed by ketol-acid reductoisomerase: SSU05_1886.
9) (R)-2,3-Dihydroxy-3-methylpentanoate <=> (S)-3-Methyl-2-oxopentanoic acid. (R)-2,3-Dihydroxy-3-methylpentanoate <=> (S)-3-Methyl-2-oxopentanoic acid + H2O (R05070, EC 4.2.1.9). Catalysed by dihydroxy-acid dehydratase: SSU05_1892.
10) (S)-3-Methyl-2-oxopentanoic acid <=> L-Isoleucine. L-Isoleucine + 2-Oxoglutarate <=> (S)-3-Methyl-2-oxopentanoic acid + L-Glutamate (R02199, EC 2.6.1.42). Catalysed by branched-chain amino acid aminotransferase: SSU05_0767.

Threonine biosynthesis, aspartate => homoserine => threonine (module M00018, complete in this genome)
1) L-Aspartate <=> 4-Phospho-L-aspartate. ATP + L-Aspartate <=> ADP + 4-Phospho-L-aspartate (R00480, EC 2.7.2.4). Catalysed by aspartate kinase: SSU05_1811.
2) 4-Phospho-L-aspartate <=> L-Aspartate 4-semialdehyde. L-Aspartate 4-semialdehyde + Orthophosphate + NADP+ <=> 4-Phospho-L-aspartate + NADPH + H+ (R02291, EC 1.2.1.11). Catalysed by aspartate-semialdehyde dehydrogenase: SSU05_0718.
3) L-Aspartate 4-semialdehyde <=> L-Homoserine. L-Homoserine + NAD+ <=> L-Aspartate 4-semialdehyde + NADH + H+ (R01773, EC 1.1.1.3). Catalysed by homoserine dehydrogenase: SSU05_0801. Alternatively: L-Homoserine + NADP+ <=> L-Aspartate 4-semialdehyde + NADPH + H+ (R01775, EC 1.1.1.3). Catalysed by homoserine dehydrogenase: SSU05_0801.
4) L-Homoserine <=> O-Phospho-L-homoserine. ATP + L-Homoserine <=> ADP + O-Phospho-L-homoserine (R01771, EC 2.7.1.39). Catalysed by homoserine kinase: SSU05_0803.
5) O-Phospho-L-homoserine <=> L-Threonine. O-Phospho-L-homoserine + H2O <=> L-Threonine + Orthophosphate (R01466, EC 4.2.3.1). Catalysed by threonine synthase: SSU05_0281.

Leucine biosynthesis, 2-oxoisovalerate => 2-oxoisocaproate (module M00432, complete in this genome)
1) 3-Methyl-2-oxobutanoic acid + Acetyl-CoA <=> alpha-Isopropylmalate. alpha-Isopropylmalate + CoA <=> Acetyl-CoA + 3-Methyl-2-oxobutanoic acid + H2O (R01213, EC 2.3.3.13). Catalysed by 2-isopropylmalate synthase: SSU05_1949.
2) alpha-Isopropylmalate <=> (2R,3S)-3-Isopropylmalate. alpha-Isopropylmalate <=> 2-Isopropylmaleate + H2O (R03968, EC 4.2.1.33). Catalysed by 3-isopropylmalate/(R)-2-methylmalate dehydratase large subunit: SSU05_1947; 3-isopropylmalate/(R)-2-methylmalate dehydratase small subunit: SSU05_1946. Then: (2R,3S)-3-Isopropylmalate <=> 2-Isopropylmaleate + H2O (R04001, EC 4.2.1.33). Catalysed by 3-isopropylmalate/(R)-2-methylmalate dehydratase large subunit: SSU05_1947; 3-isopropylmalate/(R)-2-methylmalate dehydratase small subunit: SSU05_1946.
3) (2R,3S)-3-Isopropylmalate => 4-Methyl-2-oxopentanoate. (2R,3S)-3-Isopropylmalate + NAD+ <=> (2S)-2-Isopropyl-3-oxosuccinate + NADH + H+ (R04426, EC 1.1.1.85). Catalysed by 3-isopropylmalate dehydrogenase: SSU05_1948. Then: 4-Methyl-2-oxopentanoate + CO2 <=> (2S)-2-Isopropyl-3-oxosuccinate (R01652). Non-enzymatic.

dTDP-L-Rha biosynthesis, Glc-1P => dTDP-L-Rha (module M00793, complete in this genome)
1) D-Glucose 1-phosphate <=> dTDP-glucose. dTTP + D-Glucose 1-phosphate <=> Diphosphate + dTDP-glucose (R02328, EC 2.7.7.24). Catalysed by glucose-1-phosphate thymidylyltransferase: SSU05_1301.
2) dTDP-glucose <=> dTDP-4-oxo-6-deoxy-D-glucose. dTDP-glucose <=> dTDP-4-oxo-6-deoxy-D-glucose + H2O (R06513, EC 4.2.1.46). Catalysed by dTDP-glucose 4,6-dehydratase: SSU05_1298.
3) dTDP-4-oxo-6-deoxy-D-glucose <=> dTDP-4-dehydro-beta-L-rhamnose (R06514, EC 5.1.3.13). Catalysed by dTDP-4-dehydrorhamnose 3,5-epimerase: SSU05_1300.
4) dTDP-4-dehydro-beta-L-rhamnose <=> dTDP-L-rhamnose. dTDP-L-rhamnose + NADP+ <=> dTDP-4-dehydro-beta-L-rhamnose + NADPH + H+ (R02777, EC 1.1.1.133). Catalysed by dTDP-4-dehydrorhamnose reductase: SSU05_1296.

C10-C20 isoprenoid biosynthesis, bacteria (module M00364, complete in this genome)
1) Dimethylallyl diphosphate + Isopentenyl diphosphate <=> Geranyl diphosphate. Dimethylallyl diphosphate + Isopentenyl diphosphate <=> Diphosphate + Geranyl diphosphate (R01658, EC 2.5.1.1). Catalysed by geranylgeranyl diphosphate synthase, type II: SSU05_1654.
2) Geranyl diphosphate + Isopentenyl diphosphate <=> trans,trans-Farnesyl diphosphate. Geranyl diphosphate + Isopentenyl diphosphate <=> Diphosphate + trans,trans-Farnesyl diphosphate (R02003, EC 2.5.1.10). Catalysed by geranylgeranyl diphosphate synthase, type II: SSU05_1654.
3) trans,trans-Farnesyl diphosphate + Isopentenyl diphosphate <=> Geranylgeranyl diphosphate. trans,trans-Farnesyl diphosphate + Isopentenyl diphosphate <=> Diphosphate + Geranylgeranyl diphosphate (R02061, EC 2.5.1.29). Catalysed by geranylgeranyl diphosphate synthase, type II: SSU05_1654.

Cysteine biosynthesis, serine => cysteine (module M00021, complete in this genome)
1) L-Serine <=> O-Acetyl-L-serine. L-Serine + Acetyl-CoA <=> O-Acetyl-L-serine + CoA (R00586, EC 2.3.1.30). Catalysed by serine O-acetyltransferase: SSU05_1926.
2) O-Acetyl-L-serine + Hydrogen sulfide <=> L-Cysteine. O-Acetyl-L-serine + Hydrogen sulfide <=> L-Cysteine + Acetate (R00897, EC 2.5.1.47). Catalysed by cysteine synthase: SSU05_0435.

Lysine biosynthesis, DAP aminotransferase pathway, aspartate => lysine (module M00527, partly present)
1) L-Aspartate <=> 4-Phospho-L-aspartate. Reaction R00480 (SSU05_1811), as in step 1 of module M00018.
2) 4-Phospho-L-aspartate <=> L-Aspartate 4-semialdehyde. Reaction R02291 (SSU05_0718), as in step 2 of module M00018.
3) L-Aspartate 4-semialdehyde <=> (2S,4S)-4-Hydroxy-2,3,4,5-tetrahydrodipicolinate. L-Aspartate 4-semialdehyde + Pyruvate <=> (2S,4S)-4-Hydroxy-2,3,4,5-tetrahydrodipicolinate + H2O (R10147, EC 4.3.3.7). Catalysed by 4-hydroxy-tetrahydrodipicolinate synthase: SSU05_0719.
4) (2S,4S)-4-Hydroxy-2,3,4,5-tetrahydrodipicolinate <=> 2,3,4,5-Tetrahydrodipicolinate. 2,3,4,5-Tetrahydrodipicolinate + NAD+ + H2O <=> (2S,4S)-4-Hydroxy-2,3,4,5-tetrahydrodipicolinate + NADH + H+ (R04198, EC 1.17.1.8). Catalysed by 4-hydroxy-tetrahydrodipicolinate reductase: SSU05_0828. Alternatively: 2,3,4,5-Tetrahydrodipicolinate + NADP+ + H2O <=> (2S,4S)-4-Hydroxy-2,3,4,5-tetrahydrodipicolinate + NADPH + H+ (R04199, EC 1.17.1.8). Catalysed by 4-hydroxy-tetrahydrodipicolinate reductase: SSU05_0828.
5) 2,3,4,5-Tetrahydrodipicolinate <=> LL-2,6-Diaminoheptanedioate. Reaction R07613. No gene is listed for this step.
6) LL-2,6-Diaminoheptanedioate <=> meso-2,6-Diaminoheptanedioate. Reaction R02735. No gene is listed for this step.
7) meso-2,6-Diaminoheptanedioate <=> L-Lysine. meso-2,6-Diaminoheptanedioate <=> L-Lysine + CO2 (R00451, EC 4.1.1.20). Catalysed by diaminopimelate decarboxylase: SSU05_1708.

Shikimate pathway, phosphoenolpyruvate + erythrose-4P => chorismate (module M00022, partly present)
1) Phosphoenolpyruvate + D-Erythrose 4-phosphate <=> 2-Dehydro-3-deoxy-D-arabino-heptonate 7-phosphate. Phosphoenolpyruvate + D-Erythrose 4-phosphate + H2O <=> 2-Dehydro-3-deoxy-D-arabino-heptonate 7-phosphate + Orthophosphate (R01826, EC 2.5.1.54). Catalysed by 3-deoxy-7-phosphoheptulonate synthase: SSU05_1249, SSU05_1250.
2) 2-Dehydro-3-deoxy-D-arabino-heptonate 7-phosphate <=> 3-Dehydroquinate. 2-Dehydro-3-deoxy-D-arabino-heptonate 7-phosphate <=> 3-Dehydroquinate + Orthophosphate (R03083, EC 4.2.3.4). Catalysed by 3-dehydroquinate synthase: SSU05_1252.
3) 3-Dehydroquinate <=> 3-Dehydroshikimate. 3-Dehydroquinate <=> 3-Dehydroshikimate + H2O (R03084, EC 4.2.1.10). Catalysed by 3-dehydroquinate dehydratase I: SSU05_1263.
4) 3-Dehydroshikimate <=> Shikimate. Reaction R02413. No gene is listed for this step.
5) Shikimate <=> Shikimate 3-phosphate. ATP + Shikimate <=> ADP + Shikimate 3-phosphate (R02412, EC 2.7.1.71). Catalysed by shikimate kinase: SSU05_0599.
6) Shikimate 3-phosphate <=> 5-O-(1-Carboxyvinyl)-3-phosphoshikimate. Phosphoenolpyruvate + Shikimate 3-phosphate <=> Orthophosphate + 5-O-(1-Carboxyvinyl)-3-phosphoshikimate (R03460, EC 2.5.1.19). Catalysed by 3-phosphoshikimate 1-carboxyvinyltransferase: SSU05_0597.
7) 5-O-(1-Carboxyvinyl)-3-phosphoshikimate <=> Chorismate. 5-O-(1-Carboxyvinyl)-3-phosphoshikimate <=> Chorismate + Orthophosphate (R01714, EC 4.2.3.5). Catalysed by chorismate synthase: SSU05_1262.

C5 isoprenoid biosynthesis, mevalonate pathway (module M00095, partly present)
1) Acetyl-CoA <=> Acetoacetyl-CoA. 2 Acetyl-CoA <=> CoA + Acetoacetyl-CoA (R00238, EC 2.3.1.9). Catalysed by acetyl-CoA C-acetyltransferase: SSU05_1640.
2) Acetoacetyl-CoA + Acetyl-CoA <=> (S)-3-Hydroxy-3-methylglutaryl-CoA. (S)-3-Hydroxy-3-methylglutaryl-CoA + CoA <=> Acetyl-CoA + H2O + Acetoacetyl-CoA (R01978, EC 2.3.3.10). Catalysed by hydroxymethylglutaryl-CoA synthase: SSU05_1641.
3) (S)-3-Hydroxy-3-methylglutaryl-CoA <=> (R)-Mevalonate. Reaction R02082. No gene is listed for this step.
4) (R)-Mevalonate <=> (R)-5-Phosphomevalonate. ATP + (R)-Mevalonate <=> ADP + (R)-5-Phosphomevalonate (R02245, EC 2.7.1.36). Catalysed by mevalonate kinase: SSU05_0289.
5) (R)-5-Phosphomevalonate <=> (R)-5-Diphosphomevalonate. ATP + (R)-5-Phosphomevalonate <=> ADP + (R)-5-Diphosphomevalonate (R03245, EC 2.7.4.2). Catalysed by phosphomevalonate kinase: SSU05_0291.
6) (R)-5-Diphosphomevalonate <=> Isopentenyl diphosphate. ATP + (R)-5-Diphosphomevalonate <=> ADP + Orthophosphate + Isopentenyl diphosphate + CO2 (R01121, EC 4.1.1.33). Catalysed by diphosphomevalonate decarboxylase: SSU05_0290.
7) Isopentenyl diphosphate <=> Dimethylallyl diphosphate (R01123, EC 5.3.3.2). Catalysed by isopentenyl-diphosphate Delta-isomerase: SSU05_0292.

Ornithine-ammonia cycle (module M00978, partly present)
1) Ammonia <=> L-Glutamine. ATP + L-Glutamate + Ammonia <=> ADP + Orthophosphate + L-Glutamine (R00253, EC 6.3.1.2). Catalysed by glutamine synthetase: SSU05_0160.
2) L-Glutamine <=> Carbamoyl phosphate. 2 ATP + L-Glutamine + HCO3- + H2O <=> 2 ADP + Orthophosphate + L-Glutamate + Carbamoyl phosphate (R00575, EC 6.3.5.5). Catalysed by carbamoyl-phosphate synthase large subunit: SSU05_0792; carbamoyl-phosphate synthase small subunit: SSU05_0791.
3) Carbamoyl phosphate <=> L-Citrulline. Carbamoyl phosphate + L-Ornithine <=> Orthophosphate + L-Citrulline (R01398, EC 2.1.3.3). Catalysed by ornithine carbamoyltransferase: SSU05_0626.
4) L-Citrulline <=> N-(L-Arginino)succinate. ATP + L-Citrulline + L-Aspartate <=> AMP + Diphosphate + N-(L-Arginino)succinate (R01954, EC 6.3.4.5). Catalysed by argininosuccinate synthase: SSU05_2017.
5) N-(L-Arginino)succinate <=> L-Arginine. N-(L-Arginino)succinate <=> Fumarate + L-Arginine (R01086, EC 4.3.2.1). Catalysed by argininosuccinate lyase: SSU05_2016.
6) L-Arginine <=> CO2 + Ammonia. Reaction R13308. No gene is listed for this step.

Phenylalanine biosynthesis, chorismate => phenylpyruvate => phenylalanine (module M00024, partly present)
1) Chorismate <=> Prephenate (R01715, EC 5.4.99.5). Catalysed by chorismate mutase: SSU05_1536.
2) Prephenate <=> Phenylpyruvate. Prephenate <=> Phenylpyruvate + H2O + CO2 (R01373, EC 4.2.1.51). Catalysed by prephenate dehydratase: SSU05_0601.
3) Phenylpyruvate <=> L-Phenylalanine. L-Phenylalanine + 2-Oxoglutarate <=> Phenylpyruvate + L-Glutamate (R00694, EC 2.6.1.9). Catalysed by histidinol-phosphate aminotransferase: SSU05_0821.

Trehalose biosynthesis, D-glucose-1P => trehalose (module M00565, partly present)
1) D-Glucose 1-phosphate <=> ADP-glucose. ATP + D-Glucose 1-phosphate <=> Diphosphate + ADP-glucose (R00948, EC 2.7.7.27). Catalysed by glucose-1-phosphate adenylyltransferase: SSU05_1013, SSU05_1014.
2) ADP-glucose <=> Amylose. ADP-glucose + Amylose <=> ADP + Amylose (R02421, EC 2.4.1.21). Catalysed by starch synthase: SSU05_1015.
3) Amylose <=> Starch (R02110, EC 2.4.1.18). Catalysed by 1,4-alpha-glucan branching enzyme: SSU05_1016.
4) Starch <=> Maltodextrin. Reaction R11261. No gene is listed for this step.
5) Maltodextrin <=> 1-alpha-D-[(1->4)-alpha-D-Glucosyl](n-1)-alpha-D-glucopyranoside. Reaction R01824. No gene is listed for this step.
6) 1-alpha-D-[(1->4)-alpha-D-Glucosyl](n-1)-alpha-D-glucopyranoside <=> alpha,alpha-Trehalose. Reaction R11256. No gene is listed for this step.

Further reactions
* (S)-3-Hydroxy-3-methylglutaryl-CoA <=> (R)-Mevalonate. (R)-Mevalonate + CoA + 2 NAD+ <=> (S)-3-Hydroxy-3-methylglutaryl-CoA + 2 NADH + 2 H+ (R02081, EC 1.1.1.88). Catalysed by hydroxymethylglutaryl-CoA reductase: SSU05_1642.
* 3-(Imidazol-4-yl)-2-oxopropyl phosphate <=> L-Histidinol phosphate. L-Histidinol phosphate + 2-Oxoglutarate <=> 3-(Imidazol-4-yl)-2-oxopropyl phosphate + L-Glutamate (R03243, EC 2.6.1.9). Catalysed by histidinol-phosphate aminotransferase: SSU05_0821.
* 2-Phosphoglycolate <=> Glycolate. 2-Phosphoglycolate + H2O <=> Glycolate + Orthophosphate (R01334, EC 3.1.3.18). Catalysed by phosphoglycolate phosphatase: SSU05_1506.
* Glycine <=> L-Serine. 5,10-Methylenetetrahydrofolate + Glycine + H2O <=> Tetrahydrofolate + L-Serine (R00945, EC 2.1.2.1). Catalysed by glycine hydroxymethyltransferase: SSU05_0852.
* Glycine <=> Ammonia. Glycine + Tetrahydrofolate + NAD+ <=> 5,10-Methylenetetrahydrofolate + Ammonia + CO2 + NADH + H+ (R01221, EC 1.4.1.27). Catalysed by dihydrolipoyl dehydrogenase: SSU05_1838.
* 5-Amino-6-(5'-phospho-D-ribitylamino)uracil <=> 5-Amino-6-(1-D-ribitylamino)uracil. 5-Amino-6-(5'-phospho-D-ribitylamino)uracil + H2O <=> 5-Amino-6-(1-D-ribitylamino)uracil + Orthophosphate (R07280, EC 3.1.3.104). Catalysed by 5-amino-6-(5-phospho-D-ribitylamino)uracil phosphatase: SSU05_1777.
* Riboflavin <=> FMN. ATP + Riboflavin <=> ADP + FMN (R00549, EC 2.7.1.26). Catalysed by riboflavin kinase / FMN adenylyltransferase: SSU05_1113.
* FMN <=> FAD. ATP + FMN <=> Diphosphate + FAD (R00161, EC 2.7.7.2). Catalysed by riboflavin kinase / FMN adenylyltransferase: SSU05_1113.
* 1,4-Dihydroxy-2-naphthoate + all-trans-Polyprenyl diphosphate <=> Demethylmenaquinol. all-trans-Polyprenyl diphosphate + 1,4-Dihydroxy-2-naphthoate <=> Demethylmenaquinol + Diphosphate + CO2 (R10757, EC 2.5.1.74). Catalysed by 1,4-dihydroxy-2-naphthoate polyprenyltransferase: SSU05_1752.
* D-Fructose 6-phosphate <=> D-Mannose 6-phosphate. D-Mannose 6-phosphate <=> D-Fructose 6-phosphate (R00772, EC 5.3.1.8). Catalysed by mannose-6-phosphate isomerase: SSU05_1607.
* Anthraniloyl-CoA <=> 2-Methylquinolin-4-ol. Anthraniloyl-CoA + 2 Malonyl-CoA <=> 2-Methylquinolin-4-ol + 3 CO2 + 3 CoA (R12049, EC 2.3.1.-). Catalysed by acyl carrier protein: SSU05_0025, SSU05_1806.
* L-Methionine <=> S-Adenosyl-L-methionine. Orthophosphate + Diphosphate + S-Adenosyl-L-methionine <=> ATP + L-Methionine + H2O (R00177, EC 2.5.1.6). Catalysed by S-adenosylmethionine synthetase: SSU05_1621.
* Acetyl-CoA + Oxaloacetate <=> Citrate. Citrate + CoA <=> Acetyl-CoA + H2O + Oxaloacetate (R00351, EC 2.3.3.1, 2.3.3.5). Catalysed by citrate synthase: SSU05_1204.
* Citrate <=> cis-Aconitate. Citrate <=> cis-Aconitate + H2O (R01325, EC 4.2.1.3). Catalysed by aconitate hydratase: SSU05_1205.
* cis-Aconitate <=> Isocitrate. Isocitrate <=> cis-Aconitate + H2O (R01900, EC 4.2.1.3). Catalysed by aconitate hydratase: SSU05_1205.
* 2-Dehydropantoate <=> (R)-Pantoate. (R)-Pantoate + NADP+ <=> 2-Dehydropantoate + NADPH + H+ (R02472, EC 1.1.1.169). Catalysed by 2-dehydropantoate 2-reductase: SSU05_1324.
* L-Arogenate <=> L-Phenylalanine. L-Arogenate <=> L-Phenylalanine + H2O + CO2 (R00691, EC 4.2.1.51). Catalysed by prephenate dehydratase: SSU05_0601.
* L-Glutamate + L-Cysteine => gamma-L-Glutamyl-L-cysteine. ATP + L-Glutamate + L-Cysteine <=> ADP + Orthophosphate + gamma-L-Glutamyl-L-cysteine (R00894, EC 6.3.2.2). Catalysed by glutamate---cysteine ligase: SSU05_1967.
* trans,trans-Farnesyl diphosphate <=> di-trans,poly-cis-Undecaprenyl diphosphate. trans,trans-Farnesyl diphosphate + 8 Isopentenyl diphosphate <=> di-trans,poly-cis-Undecaprenyl diphosphate + 8 Diphosphate (R06447, EC 2.5.1.31). Catalysed by undecaprenyl diphosphate synthase: SSU05_1964.
* Acyl-carrier protein + Malonyl-CoA <=> Malonyl-[acyl-carrier protein]. Malonyl-CoA + Acyl-carrier protein <=> CoA + Malonyl-[acyl-carrier protein] (R01626, EC 2.3.1.39). Catalysed by [acyl-carrier-protein] S-malonyltransferase: SSU05_1804.
* Acetyl-CoA <=> Malonyl-CoA. ATP + Acetyl-CoA + HCO3- <=> ADP + Orthophosphate + Malonyl-CoA (R00742, EC 6.4.1.2). Catalysed by acetyl-CoA carboxylase, biotin carboxylase subunit: SSU05_1799; acetyl-CoA carboxylase carboxyl transferase subunit alpha: SSU05_1796; acetyl-CoA carboxylase carboxyl transferase subunit beta: SSU05_1797; acetyl-CoA carboxylase biotin carboxyl carrier protein: SSU05_1801.
* cis-beta-D-Glucosyl-2-hydroxycinnamate <=> cis-2-Hydroxycinnamate. cis-beta-D-Glucosyl-2-hydroxycinnamate + H2O <=> cis-2-Hydroxycinnamate + D-Glucose (R04998, EC 3.2.1.21). Catalysed by beta-glucosidase: SSU05_2145, SSU05_2147.
* Malonyl-CoA <=> Dodecanoyl-[acyl-carrier protein]. Malonyl-CoA + Acetyl-CoA <=> Dodecanoyl-[acyl-carrier protein] (R11671). Catalysed by 3-oxoacyl-[acyl-carrier protein] reductase: SSU05_1587, SSU05_1803; [acyl-carrier-protein] S-malonyltransferase: SSU05_1804.
* Phosphoenolpyruvate + Glycerone <=> Pyruvate + Glycerone phosphate (R01012, EC 2.7.1.121). Catalysed by phosphoenolpyruvate---glycerone phosphotransferase subunit DhaK: SSU05_1957.
* Pyruvate <=> Phosphoenolpyruvate. ATP + Pyruvate <=> ADP + Phosphoenolpyruvate (R00200, EC 2.7.1.40). Catalysed by pyruvate kinase: SSU05_0544.
* Pyruvate <=> Acetyl-CoA. Pyruvate + CoA + NAD+ <=> Acetyl-CoA + CO2 + NADH + H+ (R00209, EC 1.2.1.104). Catalysed by pyruvate dehydrogenase E1 component subunit alpha: SSU05_1841; pyruvate dehydrogenase E1 component subunit beta: SSU05_1840; dihydrolipoyl dehydrogenase: SSU05_1838; pyruvate dehydrogenase E2 component (dihydrolipoyllysine-residue acetyltransferase): SSU05_1839.
* L-Tyrosine <=> 3-(4-Hydroxyphenyl)pyruvate. L-Tyrosine + 2-Oxoglutarate <=> 3-(4-Hydroxyphenyl)pyruvate + L-Glutamate (R00734, EC 2.6.1.9). Catalysed by histidinol-phosphate aminotransferase: SSU05_0821.
* Dimethylallyl diphosphate <=> tRNA containing 6-isopentenyladenosine. Dimethylallyl diphosphate + tRNA adenine <=> Diphosphate + tRNA containing 6-isopentenyladenosine (R01122, EC 2.5.1.75). Catalysed by tRNA dimethylallyltransferase: SSU05_1316.
* Menaquinone <=> Menaquinol. Menaquinone + H+ + NADH <=> Menaquinol + NAD+ (R02964, EC 1.6.5.2). Catalysed by NAD(P)H dehydrogenase (quinone): SSU05_1620.
* Phylloquinol <=> Phylloquinone. Phylloquinone + NADH + H+ <=> Phylloquinol + NAD+ (R03816, EC 1.6.5.2). Catalysed by NAD(P)H dehydrogenase (quinone): SSU05_1620.
* (S)-2-Acetolactate <=> (R)-Acetoin. (S)-2-Acetolactate <=> (R)-Acetoin + CO2 (R02948, EC 4.1.1.5). Catalysed by acetolactate decarboxylase: SSU05_1493.
* L-Valine <=> 3-Methyl-2-oxobutanoic acid. L-Valine + Pyruvate <=> 3-Methyl-2-oxobutanoic acid + L-Alanine (R01215, EC 2.6.1.66). Catalysed by alanine-synthesizing transaminase: SSU05_0349.
* 2-Oxoglutarate <=> Succinyl-CoA. 2-Oxoglutarate + CoA + NAD+ <=> Succinyl-CoA + CO2 + NADH + H+ (R08549, EC 1.2.1.105). Catalysed by dihydrolipoyl dehydrogenase: SSU05_1838.
* L-Glutamate <=> L-Glutamyl 5-phosphate. ATP + L-Glutamate <=> ADP + L-Glutamyl 5-phosphate (R00239, EC 2.7.2.11). Catalysed by glutamate 5-kinase: SSU05_0557.
* 3-Phospho-D-glycerate <=> 3-Phospho-D-glyceroyl phosphate. ATP + 3-Phospho-D-glycerate <=> ADP + 3-Phospho-D-glyceroyl phosphate (R01512, EC 2.7.2.3). Catalysed by phosphoglycerate kinase: SSU05_0157.
